polyhydroxybutanoate biosynthesis in an organism or community that the file does not name
Subsystem of Rectum.out.p_ctg.gfa.seq.fa.len.linear.fa.bin.1402 (ParkinsonLab/ChickenGIT_modeling), a genome-scale metabolic model of an organism or community that the file does not name. It holds 9 reactions and 1 gene.

1. (3R)-3-Hydroxyacyl-CoA:NADP+ oxidoreductase, EC 1.1.1.36
   NADP + (R)-3-Hydroxyacyl-CoA <=> H+ + NADPH + 3-Oxoacyl-CoA  (cytosol)
   Genes: Rectum_out_p_ctg_gfa_seq_fa_len_linear_f_392129_392866

2. 3_Hydroxybutyryl_CoA_reductase, EC 1.1.1.36
   NAD + M_3_Hydroxybutyryl_CoA <=> 2 H+ + NADH + Acetoacetyl-CoA  (cytosol)
   Genes: Rectum_out_p_ctg_gfa_seq_fa_len_linear_f_392129_392866

3. (R)-3-Hydroxybutanoyl-CoA:NADP+ oxidoreductase, EC 1.1.1.36
   H+ + NADPH + Acetoacetyl-CoA => NADP + (R)-3-Hydroxybutanoyl-CoA  (cytosol)
   Genes: Rectum_out_p_ctg_gfa_seq_fa_len_linear_f_392129_392866

4. (S)-3-Hydroxybutanoyl-CoA:NADP+ oxidoreductase, EC 1.1.1.36
   2 H+ + NADPH + Acetoacetyl-CoA => NADP + 3-Hydroxybutanoyl-CoA  (cytosol)
   Genes: Rectum_out_p_ctg_gfa_seq_fa_len_linear_f_392129_392866

5. (3R)-3-Hydroxyacyl-CoA:NADP+ oxidoreductase, EC 1.1.1.36
   H+ + NADPH + 3-Oxodecanoyl-CoA <=> NADP + (R)-Hydroxydecanoyl-CoA  (cytosol)
   Genes: Rectum_out_p_ctg_gfa_seq_fa_len_linear_f_392129_392866

6. (R)-Hydroxyacyl-CoA:NADP oxidoreductase, EC 1.1.1.36
   H+ + NADPH + 3-Oxododecanoyl-CoA <=> NADP + (R)-3-Hydroxydodecanoyl-CoA  (cytosol)
   Genes: Rectum_out_p_ctg_gfa_seq_fa_len_linear_f_392129_392866

7. (3R)-3-Hydroxyacyl-CoA:NADP+ oxidoreductase, EC 1.1.1.36
   H+ + NADPH + 3-Oxotetradecanoyl-CoA <=> NADP + (R)-3-hydroxytetradecanoyl-coa  (cytosol)
   Genes: Rectum_out_p_ctg_gfa_seq_fa_len_linear_f_392129_392866

8. (3R)-3-Hydroxyacyl-CoA:NADP+ oxidoreductase, EC 1.1.1.36
   H+ + NADPH + 3-Oxohexanoyl-CoA <=> NADP + (R)-Hydroxyhexanoyl-CoA  (cytosol)
   Genes: Rectum_out_p_ctg_gfa_seq_fa_len_linear_f_392129_392866

9. (3R)-3-Hydroxyacyl-CoA:NADP+ oxidoreductase, EC 1.1.1.36
   H+ + NADPH + 3-Oxooctanoyl-CoA <=> NADP + (R)-Hydroxyoctanoyl-CoA  (cytosol)
   Genes: Rectum_out_p_ctg_gfa_seq_fa_len_linear_f_392129_392866